Thiamine metabolism in Listeria monocytogenes serotype 7 SLCC 2482
Subsystem of AGORA 1.03 Listeria monocytogenes serotype 7 SLCC 2482, a genome-scale metabolic model of Listeria monocytogenes serotype 7 SLCC 2482. It holds 4 reactions and 6 genes.

1. hydroxyethylthiazole kinase, EC 2.7.1.50
   4-Methyl-5-(2-hydroxyethyl)-thiazole + ATP → 4-Methyl-5-(2-phosphoethyl)-thiazole + ADP + H+  (cytosol)
   Genes: 863767.5.peg.322

2. thiamine-phosphate diphosphorylase, EC 2.5.1.3
   2-Methyl-4-amino-5-hydroxymethylpyrimidine diphosphate + 4-Methyl-5-(2-phosphoethyl)-thiazole + H+ → Diphosphate + Thiamin monophosphate  (cytosol)
   Genes: 863767.5.peg.324

3. thiazole phosphate synthesis
   ATP + L-cysteine + 1-deoxy-D-xylulose 5-phosphate + L-tyrosine → 4-Hydroxy-benzyl alcohol + 4-Methyl-5-(2-phosphoethyl)-thiazole + L-alanine + AMP + CO2 + H2O + H+ + Diphosphate  (cytosol)
   Genes: 863767.5.peg.1657 or 863767.5.peg.1573 or 863767.5.peg.2082

4. Thiamin Pyrophosphokinase (Ec 2.7.6.2)
   ATP + Thiamin → AMP + H+ + Thiamine diphosphate  (cytosol)
   Genes: 863767.5.peg.1883

Genes: 863767.5.peg.322, 863767.5.peg.1657, 863767.5.peg.1573, 863767.5.peg.2082, 863767.5.peg.1883, 863767.5.peg.324